seed.pwy386 in an organism or community that the file does not name
Subsystem of Bacteria_sp_5 (MetabioinfomicsLab/Sanguineti_2025_code), a genome-scale metabolic model of an organism or community that the file does not name. It holds 6 reactions and 4 genes.

reaction | equation | compartment | EC | gene rule | PMID
L-Glutamate:ammonia ligase (ADP-forming) | NH3 + ATP + L-Glutamate → Phosphate + H+ + ADP + L-Glutamine | cytosol | 6.3.1.2 | mca_mca_bin_89263_contig_84514_591_4 | -
glutamate racemase | L-Glutamate ⇌ D-Glutamate | cytosol | 5.1.1.3 | mca_mca_bin_89263_contig_97926_538_1275 | -
UDP-N-acetylmuramoyl-L-alanine:D-glutamate ligase(ADP-forming) | ATP + D-Glutamate + UDP-N-acetylmuramoyl-L-alanine → Phosphate + H+ + ADP + UDP-N-acetylmuramoyl-L-alanyl-D-glutamate | cytosol | 6.3.2.9 | mca_mca_bin_89263_contig_160949_255_1574 | -
UTP:N-acetyl-alpha-D-glucosamine-1-phosphate uridylyltransferase | UTP + N-Acetyl-D-glucosamine1-phosphate ⇌ PPi + UDP-N-acetylglucosamine | cytosol | 2.7.7.23 | mca_mca_bin_89263_contig_117464_177_1190 | -
glutamine synthetase, putative | NH3 + ATP + Undecaprenyl-diphospho-N-acetylmuramoyl-(N-acetylglucosamine)-L-alanyl-D-glutamyl-L-lysyl-D-alanyl-D-alanine → Phosphate + H+ + ADP + Undecaprenyl-diphospho-N-acetylmuramoyl-(N-acetylglucosamine)-L-alanyl-D-glutaminyl-L-lysyl-D-alanyl-D-alanine | cytosol | 6.3.1.2 | mca_mca_bin_89263_contig_84514_591_4 | -
glutamine synthetase, putative | NH3 + ATP + Undecaprenyl-diphospho-N-acetylmuramoyl--N-acetylglucosamine-L-ala-D-glu-meso-2-6-diaminopimeloyl-D-ala-D-ala → Phosphate + H+ + ADP + Undecaprenyl-diphospho-N-acetylmuramoyl-(N-acetylglucosamine)-L-alanyl-D-glutaminyl-meso-2,6-diaminopimeloyl-D-alanyl-D-alanine | cytosol | 6.3.1.2 | mca_mca_bin_89263_contig_84514_591_4 | -

Genes: mca_mca_bin_89263_contig_84514_591_4, mca_mca_bin_89263_contig_97926_538_1275, mca_mca_bin_89263_contig_117464_177_1190, mca_mca_bin_89263_contig_160949_255_1574